Pentose phosphate pathway in Companilactobacillus tucceti
Subsystem of Lactobacillus tucceti DSM 20183 (Tjmoutinho/Lactobacillus), a genome-scale metabolic model of Companilactobacillus tucceti. It holds 14 reactions and 15 genes.
The model file names no subsystems; reactions are grouped by the subsystem or pathway that their identifiers have in BiGG, VMH, KEGG or MetaCyc, so a group may be only a fragment of its pathway.

1. D-gluconate hydro-lyase (2-dehydro-3-deoxy-D-gluconate-forming) (rxn01121_c), EC 4.2.1.140, 4.2.1.39
   GLCN -> H2O + 2-keto-3-deoxygluconate  (cytosol)
   Genes: 1423811_._3_._peg_._359

2. ATP:2-dehydro-3-deoxy-D-gluconate 6-phosphotransferase (rxn01123_c), EC 2.7.1.178, 2.7.1.45
   ATP + 2-keto-3-deoxygluconate <-> ADP + H+ + 2-Keto-3-deoxy-6-phosphogluconate  (cytosol)
   Genes: 1423811_._3_._peg_._1436 or 1423811_._3_._peg_._819

3. 2-dehydro-3-deoxy-D-gluconate-6-phosphate D-glyceraldehyde-3-phosphate-lyase (rxn03884_c), EC 4.1.2.-, 4.1.2.14
   2-Keto-3-deoxy-6-phosphogluconate <-> Pyruvate + Glyceraldehyde3-phosphate  (cytosol)
   Genes: 1423811_._3_._peg_._1190 and 1423811_._3_._peg_._1190

4. 2-deoxy-D-ribose-5-phosphate acetaldehyde-lyase (D-glyceraldehyde-3-phosphate-forming) (rxn00784_c), EC 4.1.2.4
   deoxyribose-5-phosphate <-> Acetaldehyde + Glyceraldehyde3-phosphate  (cytosol)
   Genes: 1423811_._3_._peg_._805

5. ATP:D-ribose 5-phosphotransferase (rxn00772_c), EC 2.7.1.15
   ATP + D-Ribose <-> ADP + H+ + ribose-5-phosphate  (cytosol)
   Genes: 1423811_._3_._peg_._1617

6. ATP:D-ribose-5-phosphate diphosphotransferase (rxn00770_c), EC 2.7.6.1
   ATP + ribose-5-phosphate <-> AMP + H+ + PRPP  (cytosol)
   Genes: 1423811_._3_._peg_._1703 or 1423811_._3_._peg_._578

7. D-Ribose 1,5-phosphomutase (rxn00778_c), EC 5.4.2.2, 5.4.2.7
   Ribose 1-phosphate <-> ribose-5-phosphate  (cytosol)
   Genes: 1423811_._3_._peg_._232

8. Deoxyribokinase (rxn01987_c), EC 2.7.1.15
   ADP + H+ + deoxyribose-5-phosphate <-> ATP + Thyminose  (cytosol)
   Genes: 1423811_._3_._peg_._1617

9. beta-D-Glucose-6-phosphate:NADP+ 1-oxoreductase (rxn01975_c), EC 1.1.1.49
   NADP + beta-D-Glucose 6-phosphate <-> NADPH + H+ + 6-phospho-D-glucono-1-5-lactone  (cytosol)
   Genes: 1423811_._3_._peg_._743

10. 6-Phospho-D-glucono-1,5-lactone lactonohydrolase (rxn01476_c), EC 3.1.1.31
   H2O + 6-phospho-D-glucono-1-5-lactone -> H+ + 6-Phospho-D-gluconate  (cytosol)
   Genes: 1423811_._3_._peg_._1795

11. 6-Phospho-D-gluconate:NADP+ 2-oxidoreductase (decarboxylating) (rxn01115_c), EC 1.1.1.351, 1.1.1.44
   NADP + 6-Phospho-D-gluconate -> NADPH + CO2 + D-Ribulose5-phosphate  (cytosol)
   Genes: 1423811_._3_._peg_._42 or 1423811_._3_._peg_._566

12. D-Ribulose-5-phosphate 3-epimerase (rxn01116_c), EC 5.1.3.1
   D-Ribulose5-phosphate <-> D-Xylulose5-phosphate  (cytosol)
   Genes: 1423811_._3_._peg_._94

13. D-Xylulose 5-phosphate D-glyceraldehyde-3-phosphate-lyase (adding phosphate; acetyl-phosphate-forming) (rxn01187_c), EC 4.1.2.22, 4.1.2.9
   Phosphate + D-Xylulose5-phosphate -> H2O + Glyceraldehyde3-phosphate + Acetylphosphate  (cytosol)
   Genes: 1423811_._3_._peg_._1928

14. D-ribose-5-phosphate aldose-ketose-isomerase (rxn00777_c), EC 5.3.1.6
   D-Ribulose5-phosphate -> ribose-5-phosphate  (cytosol)

Genes: 1423811_._3_._peg_._359, 1423811_._3_._peg_._1190, 1423811_._3_._peg_._1617, 1423811_._3_._peg_._1436, 1423811_._3_._peg_._819, 1423811_._3_._peg_._94, 1423811_._3_._peg_._1795, 1423811_._3_._peg_._805, 1423811_._3_._peg_._1703, 1423811_._3_._peg_._578, 1423811_._3_._peg_._42, 1423811_._3_._peg_._566, 1423811_._3_._peg_._1928, 1423811_._3_._peg_._743, 1423811_._3_._peg_._232